# Metabolic pathways - Enterobacter adelaidei (part 4 of 10)
KEGG pathway eax01100
Organism: Enterobacter adelaidei (Prokaryotes > Bacteria > Enterobacteria > Enterobacter)
The steps and any description are KEGG's general ones. This genome's genes are matched to them by orthology.
Only part of this genome's gene assignments is listed here.

UDP-MurNAc biosynthesis, Fru-6P => UDP-MurNAc (module M00995, complete in this genome):
Step 3: alpha-D-Glucosamine 1-phosphate <=> N-Acetyl-alpha-D-glucosamine 1-phosphate. Acetyl-CoA + alpha-D-Glucosamine 1-phosphate <=> CoA + N-Acetyl-alpha-D-glucosamine 1-phosphate (R05332, EC 2.3.1.157). Catalysed by bifunctional UDP-N-acetylglucosamine pyrophosphorylase / glucosamine-1-phosphate N-acetyltransferase: glmU (AAHF05_22365).
Step 4: N-Acetyl-alpha-D-glucosamine 1-phosphate <=> UDP-N-acetyl-alpha-D-glucosamine. UTP + N-Acetyl-alpha-D-glucosamine 1-phosphate <=> Diphosphate + UDP-N-acetyl-alpha-D-glucosamine (R00416, EC 2.7.7.23). Catalysed by bifunctional UDP-N-acetylglucosamine pyrophosphorylase / glucosamine-1-phosphate N-acetyltransferase: glmU.
Step 5: UDP-N-acetyl-alpha-D-glucosamine <=> UDP-N-acetyl-3-(1-carboxyvinyl)-D-glucosamine. Phosphoenolpyruvate + UDP-N-acetyl-alpha-D-glucosamine <=> UDP-N-acetyl-3-(1-carboxyvinyl)-D-glucosamine + Orthophosphate (R00660, EC 2.5.1.7). Catalysed by UDP-N-acetylglucosamine 1-carboxyvinyltransferase: murA (AAHF05_19965).
Step 6: UDP-N-acetyl-3-(1-carboxyvinyl)-D-glucosamine <=> UDP-N-acetylmuramate. UDP-N-acetylmuramate + NAD+ <=> UDP-N-acetyl-3-(1-carboxyvinyl)-D-glucosamine + NADH + H+ (R03191, EC 1.3.1.98). Catalysed by UDP-N-acetylmuramate dehydrogenase: murB (AAHF05_21290). Alternatively: UDP-N-acetylmuramate + NADP+ <=> UDP-N-acetyl-3-(1-carboxyvinyl)-D-glucosamine + NADPH + H+ (R03192, EC 1.3.1.98). Catalysed by UDP-N-acetylmuramate dehydrogenase: murB.

Tryptophan biosynthesis, chorismate => tryptophan (module M00023, complete in this genome):
Step 1: Chorismate <=> Anthranilate. Chorismate + Ammonia <=> Anthranilate + Pyruvate + H2O (R00985, EC 4.1.3.27). Catalysed by anthranilate synthase component I: AAHF05_12200; anthranilate synthase/phosphoribosyltransferase: trpD (AAHF05_12205). Alternatively: Chorismate + L-Glutamine <=> Anthranilate + Pyruvate + L-Glutamate (R00986, EC 4.1.3.27). Catalysed by anthranilate synthase component I: AAHF05_12200; anthranilate synthase/phosphoribosyltransferase: trpD.
Step 2: Anthranilate <=> N-(5-Phospho-D-ribosyl)anthranilate. N-(5-Phospho-D-ribosyl)anthranilate + Diphosphate <=> Anthranilate + 5-Phospho-alpha-D-ribose 1-diphosphate (R01073, EC 2.4.2.18). Catalysed by anthranilate synthase/phosphoribosyltransferase: trpD.
Step 3: N-(5-Phospho-D-ribosyl)anthranilate <=> 1-(2-Carboxyphenylamino)-1-deoxy-D-ribulose 5-phosphate (R03509, EC 5.3.1.24). Catalysed by indole-3-glycerol phosphate synthase / phosphoribosylanthranilate isomerase: trpCF (AAHF05_12210).
Step 4: 1-(2-Carboxyphenylamino)-1-deoxy-D-ribulose 5-phosphate <=> Indoleglycerol phosphate. 1-(2-Carboxyphenylamino)-1-deoxy-D-ribulose 5-phosphate <=> Indoleglycerol phosphate + CO2 + H2O (R03508, EC 4.1.1.48). Catalysed by indole-3-glycerol phosphate synthase / phosphoribosylanthranilate isomerase: trpCF.
Step 5: Indoleglycerol phosphate <=> L-Tryptophan. L-Serine + Indoleglycerol phosphate <=> L-Tryptophan + D-Glyceraldehyde 3-phosphate + H2O (R02722, EC 4.2.1.20). Catalysed by tryptophan synthase alpha chain: trpA (AAHF05_12220); tryptophan synthase beta chain: trpB (AAHF05_12215).

De novo pyrimidine biosynthesis, glutamine (+ PRPP) => UMP (module M00051, complete in this genome):
Step 1: L-Glutamine <=> Carbamoyl phosphate. 2 ATP + L-Glutamine + HCO3- + H2O <=> 2 ADP + Orthophosphate + L-Glutamate + Carbamoyl phosphate (R00575, EC 6.3.5.5). Catalysed by carbamoyl-phosphate synthase large subunit: carB (AAHF05_03350); carbamoyl-phosphate synthase small subunit: carA (AAHF05_03345).
Step 2: Carbamoyl phosphate <=> N-Carbamoyl-L-aspartate. Carbamoyl phosphate + L-Aspartate <=> Orthophosphate + N-Carbamoyl-L-aspartate (R01397, EC 2.1.3.2). Catalysed by aspartate carbamoyltransferase catalytic subunit: pyrB (AAHF05_02445); aspartate carbamoyltransferase regulatory subunit: pyrI (AAHF05_02440).
Step 3: N-Carbamoyl-L-aspartate <=> (S)-Dihydroorotate. (S)-Dihydroorotate + H2O <=> N-Carbamoyl-L-aspartate (R01993, EC 3.5.2.3). Catalysed by dihydroorotase: AAHF05_02365, pyrC (AAHF05_08465).
Step 4: (S)-Dihydroorotate <=> Orotate. (S)-Dihydroorotate + Quinone <=> Orotate + Hydroquinone (R01868, EC 1.3.5.2). Catalysed by dihydroorotate dehydrogenase: pyrD (AAHF05_07420).
Step 5: Orotate + 5-Phospho-alpha-D-ribose 1-diphosphate <=> Orotidine 5'-phosphate. Orotidine 5'-phosphate + Diphosphate <=> Orotate + 5-Phospho-alpha-D-ribose 1-diphosphate (R01870, EC 2.4.2.10). Catalysed by orotate phosphoribosyltransferase: pyrE (AAHF05_00525).
Step 6: Orotidine 5'-phosphate <=> UMP. Orotidine 5'-phosphate <=> UMP + CO2 (R00965, EC 4.1.1.23). Catalysed by orotidine-5'-phosphate decarboxylase: pyrF (AAHF05_12110).

Glyoxylate cycle (module M00012, complete in this genome):
Step 1: Acetyl-CoA + Oxaloacetate <=> Citrate. Reaction R00351 (AAHF05_06135), as in step 1 of module M00009.
Step 2: Citrate <=> cis-Aconitate. Reaction R01325 (acnB, acnA), as in step 2 of module M00009.
Step 3: cis-Aconitate <=> Isocitrate. Reaction R01900 (acnB, acnA), as in step 2 of module M00009.
Step 4: Isocitrate <=> Glyoxylate. Isocitrate <=> Succinate + Glyoxylate (R00479, EC 4.1.3.1). Catalysed by isocitrate/methylisocitrate lyase: aceA (AAHF05_01220).
Step 5: Acetyl-CoA + Glyoxylate <=> (S)-Malate. (S)-Malate + CoA <=> Acetyl-CoA + H2O + Glyoxylate (R00472, EC 2.3.3.9). Catalysed by malate synthase: aceB (AAHF05_01215).
Step 6: (S)-Malate <=> Oxaloacetate. Reaction R00342 (mdh), as in step 10 of module M00009.

Und-P-alpha-L-Ara4N biosynthesis, UDP-Glc => UDP-L-Ara4FN => Und-P-alpha-L-Ara4N (module M00761, complete in this genome):
Step 1: UDP-glucose <=> UDP-glucuronate. UDP-glucose + H2O + 2 NAD+ <=> UDP-glucuronate + 2 NADH + 2 H+ (R00286, EC 1.1.1.22). Catalysed by UDPglucose 6-dehydrogenase: ugd (AAHF05_14355).
Step 2: UDP-glucuronate <=> UDP-L-Ara4O. UDP-glucuronate + NAD+ <=> UDP-L-Ara4O + CO2 + NADH + H+ (R07658, EC 1.1.1.305). Catalysed by UDP-4-amino-4-deoxy-L-arabinose formyltransferase / UDP-glucuronic acid dehydrogenase (UDP-4-keto-hexauronic acid decarboxylating): arnA (AAHF05_21060).
Step 3: UDP-L-Ara4O <=> UDP-L-Ara4N. UDP-L-Ara4O + L-Glutamate <=> UDP-L-Ara4N + 2-Oxoglutarate (R07659, EC 2.6.1.87). Catalysed by UDP-4-amino-4-deoxy-L-arabinose-oxoglutarate aminotransferase: arnB (AAHF05_21070).
Step 4: UDP-L-Ara4N <=> UDP-L-Ara4FN. 10-Formyltetrahydrofolate + UDP-L-Ara4N <=> Tetrahydrofolate + UDP-L-Ara4FN (R07660, EC 2.1.2.13). Catalysed by UDP-4-amino-4-deoxy-L-arabinose formyltransferase / UDP-glucuronic acid dehydrogenase (UDP-4-keto-hexauronic acid decarboxylating): arnA.
Step 5: UDP-L-Ara4FN <=> Undecaprenyl phosphate alpha-L-Ara4FN. UDP-L-Ara4FN + di-trans,poly-cis-Undecaprenyl phosphate <=> Undecaprenyl phosphate alpha-L-Ara4FN + UDP (R07661, EC 2.4.2.53). Catalysed by undecaprenyl-phosphate 4-deoxy-4-formamido-L-arabinose transferase: arnC (AAHF05_21065).
Step 6: Undecaprenyl phosphate alpha-L-Ara4FN <=> Undecaprenyl phosphate alpha-L-Ara4N. Undecaprenyl phosphate alpha-L-Ara4FN + H2O <=> Undecaprenyl phosphate alpha-L-Ara4N + Formate (R07662, EC 3.5.1.-). Catalysed by undecaprenyl phosphate-alpha-L-ara4FN deformylase: arnD (AAHF05_21055).

Pyrimidine deoxyribonucleotide biosynthesis, UDP => dTTP (module M00938, complete in this genome):
Step 1: UDP <=> dUDP. Reaction R02018 (nrdA, nrdE, nrdB, nrdF), as in step 7 of module M00053.
Step 2: dUDP <=> dUTP. Reaction R02331 (ndk), as in step 8 of module M00053.
Step 3: dUTP <=> dUMP. dUTP + H2O <=> dUMP + Diphosphate (R02100, EC 3.6.1.23). Catalysed by dUTP diphosphatase: dut (AAHF05_00535).
Step 4: dUMP <=> dTMP. dUMP + 5,10-Methylenetetrahydrofolate <=> Dihydrofolate + dTMP (R02101, EC 2.1.1.45). Catalysed by thymidylate synthase: thyA (AAHF05_18255).
Step 5: dTMP <=> dTDP. ATP + dTMP <=> ADP + dTDP (R02094, EC 2.7.4.9). Catalysed by dTMP kinase: tmk (AAHF05_08645).
Step 6: dTDP <=> dTTP. ATP + dTDP <=> ADP + dTTP (R02093, EC 2.7.4.6). Catalysed by nucleoside-diphosphate kinase: ndk.

Ornithine biosynthesis, glutamate => ornithine (module M00028, complete in this genome):
Step 1: L-Glutamate <=> N-Acetyl-L-glutamate. Acetyl-CoA + L-Glutamate <=> CoA + N-Acetyl-L-glutamate (R00259, EC 2.3.1.1). Catalysed by amino-acid N-acetyltransferase: argA (AAHF05_18210).
Step 2: N-Acetyl-L-glutamate <=> N-Acetyl-L-glutamate 5-phosphate. ATP + N-Acetyl-L-glutamate <=> ADP + N-Acetyl-L-glutamate 5-phosphate (R02649, EC 2.7.2.8). Catalysed by acetylglutamate kinase: argB (AAHF05_21790).
Step 3: N-Acetyl-L-glutamate 5-phosphate <=> N-Acetyl-L-glutamate 5-semialdehyde. N-Acetyl-L-glutamate 5-semialdehyde + Orthophosphate + NADP+ <=> N-Acetyl-L-glutamate 5-phosphate + NADPH + H+ (R03443, EC 1.2.1.38). Catalysed by N-acetyl-gamma-glutamyl-phosphate reductase: argC (AAHF05_21795).
Step 4: N-Acetyl-L-glutamate 5-semialdehyde <=> N-Acetylornithine. N-Acetylornithine + 2-Oxoglutarate <=> N-Acetyl-L-glutamate 5-semialdehyde + L-Glutamate (R02283, EC 2.6.1.11). Catalysed by acetylornithine/N-succinyldiaminopimelate aminotransferase: AAHF05_20735.
Step 5: N-Acetylornithine <=> L-Ornithine. N-Acetylornithine + H2O <=> Acetate + L-Ornithine (R00669, EC 3.5.1.16). Catalysed by acetylornithine deacetylase: argE (AAHF05_21800).

Guanine ribonucleotide biosynthesis, IMP => GDP,GTP (module M00050, complete in this genome):
Step 1: IMP <=> Xanthosine 5'-phosphate. IMP + NAD+ + H2O <=> Xanthosine 5'-phosphate + NADH + H+ (R01130, EC 1.1.1.205). Catalysed by IMP dehydrogenase: guaB (AAHF05_16635).
Step 2: Xanthosine 5'-phosphate <=> GMP. ATP + Xanthosine 5'-phosphate + Ammonia <=> AMP + Diphosphate + GMP (R01230, EC 6.3.5.2). Catalysed by GMP synthase (glutamine-hydrolysing): guaA (AAHF05_16630). Alternatively: ATP + Xanthosine 5'-phosphate + L-Glutamine + H2O <=> AMP + Diphosphate + GMP + L-Glutamate (R01231, EC 6.3.5.2). Catalysed by GMP synthase (glutamine-hydrolysing): guaA.
Step 3: GMP <=> GDP. ATP + GMP <=> ADP + GDP (R00332, EC 2.7.4.8). Catalysed by guanylate kinase: gmk (AAHF05_00370).
Step 4: GDP <=> GTP. ATP + GDP <=> ADP + GTP (R00330, EC 2.7.4.6). Catalysed by nucleoside-diphosphate kinase: ndk.

Pyrimidine ribonucleotide biosynthesis, UMP => UDP/UTP,CDP/CTP (module M00052, complete in this genome):
Step 1: UMP <=> UDP. ATP + UMP <=> ADP + UDP (R00158, EC 2.7.4.22). Catalysed by uridylate kinase: pyrH (AAHF05_03985).
Step 2: UDP <=> UTP. ATP + UDP <=> ADP + UTP (R00156, EC 2.7.4.6). Catalysed by nucleoside-diphosphate kinase: ndk.
Step 3: UTP <=> CTP. ATP + UTP + Ammonia <=> ADP + Orthophosphate + CTP (R00571, EC 6.3.4.2). Catalysed by CTP synthase: pyrG (AAHF05_18060). Alternatively: ATP + UTP + L-Glutamine + H2O <=> ADP + Orthophosphate + CTP + L-Glutamate (R00573, EC 6.3.4.2). Catalysed by CTP synthase: pyrG.
Step 4: CTP <=> CDP. ATP + CDP <=> ADP + CTP (R00570, EC 2.7.4.6). Catalysed by nucleoside-diphosphate kinase: ndk.

Glucuronate degradation, glucuronate => pyruvate + glyceraldehyde-3P (module M00061, complete in this genome):
Step 1: D-Glucuronate <=> D-Fructuronate (R01482, EC 5.3.1.12). Catalysed by glucuronate isomerase: uxaC (AAHF05_19525).
Step 2: D-Fructuronate <=> D-Mannonate. D-Mannonate + NAD+ <=> D-Fructuronate + NADH + H+ (R02454, EC 1.1.1.57). Catalysed by fructuronate reductase: AAHF05_10230.
Step 3: D-Mannonate <=> 2-Dehydro-3-deoxy-D-gluconate. D-Mannonate <=> 2-Dehydro-3-deoxy-D-gluconate + H2O (R05606, EC 4.2.1.8). Catalysed by mannonate dehydratase: uxuA (AAHF05_14985); mannonate dehydratase: manD (AAHF05_10215).
Step 4: 2-Dehydro-3-deoxy-D-gluconate <=> 2-Dehydro-3-deoxy-6-phospho-D-gluconate. ATP + 2-Dehydro-3-deoxy-D-gluconate <=> ADP + 2-Dehydro-3-deoxy-6-phospho-D-gluconate (R01541, EC 2.7.1.45). Catalysed by 2-dehydro-3-deoxygluconokinase: AAHF05_00955, AAHF05_21215.
Step 5: 2-Dehydro-3-deoxy-6-phospho-D-gluconate <=> Pyruvate + D-Glyceraldehyde 3-phosphate. 2-Dehydro-3-deoxy-6-phospho-D-gluconate <=> D-Glyceraldehyde 3-phosphate + Pyruvate (R05605, EC 4.1.2.14). Catalysed by 2-dehydro-3-deoxyphosphogluconate aldolase / (4S)-4-hydroxy-2-oxoglutarate aldolase: kdgA (AAHF05_13150).

ADP-LDmanHep biosynthesis, sedoheptulose-7P => ADP-LDmanHep (module M00064, complete in this genome):
Step 1: Sedoheptulose 7-phosphate <=> D-glycero-beta-D-manno-Heptose 7-phosphate (R05645, EC 5.3.1.28). Catalysed by D-sedoheptulose 7-phosphate isomerase: lpcA (AAHF05_04265).
Step 2: D-glycero-beta-D-manno-Heptose 7-phosphate <=> D-glycero-beta-D-manno-Heptose 1,7-bisphosphate. ATP + D-glycero-beta-D-manno-Heptose 7-phosphate <=> ADP + D-glycero-beta-D-manno-Heptose 1,7-bisphosphate (R05646, EC 2.7.1.167). Catalysed by D-beta-D-heptose 7-phosphate kinase / D-beta-D-heptose 1-phosphate adenosyltransferase: hldE (AAHF05_19275).
Step 3: D-glycero-beta-D-manno-Heptose 1,7-bisphosphate <=> D-glycero-beta-D-manno-Heptose 1-phosphate. D-glycero-beta-D-manno-Heptose 1,7-bisphosphate + H2O <=> D-glycero-beta-D-manno-Heptose 1-phosphate + Orthophosphate (R05647, EC 3.1.3.82). Catalysed by D-glycero-D-manno-heptose 1,7-bisphosphate phosphatase: gmhB (AAHF05_04130).
Step 4: D-glycero-beta-D-manno-Heptose 1-phosphate <=> ADP-D-glycero-beta-D-manno-heptose. ATP + D-glycero-beta-D-manno-Heptose 1-phosphate <=> Diphosphate + ADP-D-glycero-beta-D-manno-heptose (R05644, EC 2.7.7.70). Catalysed by D-beta-D-heptose 7-phosphate kinase / D-beta-D-heptose 1-phosphate adenosyltransferase: hldE.
Step 5: ADP-D-glycero-beta-D-manno-heptose <=> ADP-L-glycero-beta-D-manno-heptose (R05176, EC 5.1.3.20). Catalysed by ADP-L-glycero-D-manno-heptose 6-epimerase: rfaD (AAHF05_00610).

NAD biosynthesis, aspartate => quinolinate => NAD (module M00115, complete in this genome):
Step 1: L-Aspartate <=> Iminoaspartate. L-Aspartate + Oxygen <=> Iminoaspartate + Hydrogen peroxide (R00481, EC 1.4.3.16). Catalysed by L-aspartate oxidase: nadB (AAHF05_16955).
Step 2: Iminoaspartate <=> Quinolinate. Quinolinate + 2 H2O + Orthophosphate <=> Iminoaspartate + Glycerone phosphate (R04292, EC 2.5.1.72). Catalysed by quinolinate synthase: nadA (AAHF05_06300).
Step 3: Quinolinate <=> Nicotinate D-ribonucleotide. Nicotinate D-ribonucleotide + Diphosphate + CO2 <=> Quinolinate + 5-Phospho-alpha-D-ribose 1-diphosphate (R03348, EC 2.4.2.19). Catalysed by nicotinate-nucleotide pyrophosphorylase (carboxylating): nadC (AAHF05_03660).
Step 4: Nicotinate D-ribonucleotide <=> Deamino-NAD+. ATP + Nicotinate D-ribonucleotide <=> Diphosphate + Deamino-NAD+ (R03005, EC 2.7.7.1, 2.7.7.18). Catalysed by nicotinate-nucleotide adenylyltransferase: nadD (AAHF05_05860); HTH-type transcriptional regulator, transcriptional repressor of NAD biosynthesis genes: nadR (AAHF05_03110).
Step 5: Deamino-NAD+ <=> NAD+. ATP + Deamino-NAD+ + Ammonia <=> AMP + Diphosphate + NAD+ (R00189, EC 6.3.1.5). Catalysed by NAD+ synthase: nadE (AAHF05_09090).

Pantothenate biosynthesis, valine/L-aspartate => pantothenate (module M00119, complete in this genome):
Step 1: L-Valine <=> 3-Methyl-2-oxobutanoic acid. Reaction R01214 (ilvE), as in step 5 of module M00019.
Step 2: 3-Methyl-2-oxobutanoic acid <=> 2-Dehydropantoate. 5,10-Methylenetetrahydrofolate + 3-Methyl-2-oxobutanoic acid + H2O <=> Tetrahydrofolate + 2-Dehydropantoate (R01226, EC 2.1.2.11). Catalysed by 3-methyl-2-oxobutanoate hydroxymethyltransferase: panB (AAHF05_03845).
Step 3: 2-Dehydropantoate <=> (R)-Pantoate. (R)-Pantoate + NADP+ <=> 2-Dehydropantoate + NADPH + H+ (R02472, EC 1.1.1.169). Catalysed by 2-dehydropantoate 2-reductase: panE (AAHF05_04775).
Step 4: New starting compound: L-Aspartate <=> beta-Alanine. L-Aspartate <=> beta-Alanine + CO2 (R00489, EC 4.1.1.11). Catalysed by aspartate 1-decarboxylase: panD (AAHF05_03835).
Step 5: (R)-Pantoate + beta-Alanine <=> Pantothenate. ATP + (R)-Pantoate + beta-Alanine <=> AMP + Diphosphate + Pantothenate (R02473, EC 6.3.2.1). Catalysed by pantoate--beta-alanine ligase: panC (AAHF05_03840).

Coenzyme A biosynthesis, pantothenate => CoA (module M00120, complete in this genome):
Step 1: Pantothenate <=> D-4'-Phosphopantothenate. ATP + Pantothenate <=> ADP + D-4'-Phosphopantothenate (R03018, EC 2.7.1.33). Catalysed by type I pantothenate kinase: coaA (AAHF05_01035).
Step 2: D-4'-Phosphopantothenate <=> (R)-4'-Phosphopantothenoyl-L-cysteine. CTP + D-4'-Phosphopantothenate + L-Cysteine <=> CMP + Diphosphate + (R)-4'-Phosphopantothenoyl-L-cysteine (R04231, EC 6.3.2.5). Catalysed by phosphopantothenoylcysteine decarboxylase / phosphopantothenate---cysteine ligase: coaBC (AAHF05_00540).
Step 3: (R)-4'-Phosphopantothenoyl-L-cysteine <=> Pantetheine 4'-phosphate. (R)-4'-Phosphopantothenoyl-L-cysteine <=> Pantetheine 4'-phosphate + CO2 (R03269, EC 4.1.1.36). Catalysed by phosphopantothenoylcysteine decarboxylase / phosphopantothenate---cysteine ligase: coaBC.
Step 4: Pantetheine 4'-phosphate <=> Dephospho-CoA. ATP + Pantetheine 4'-phosphate <=> Diphosphate + Dephospho-CoA (R03035, EC 2.7.7.3). Catalysed by pantetheine-phosphate adenylyltransferase: coaD (AAHF05_00565).
Step 5: Dephospho-CoA <=> CoA. ATP + Dephospho-CoA <=> ADP + CoA (R00130, EC 2.7.1.24). Catalysed by dephospho-CoA kinase: coaE (AAHF05_03635).

Biotin biosynthesis, pimeloyl-ACP/CoA => biotin (module M00123, complete in this genome):
Step 1: Pimeloyl-[acyl-carrier protein] <=> 8-Amino-7-oxononanoate. Pimeloyl-[acyl-carrier protein] + L-Alanine <=> 8-Amino-7-oxononanoate + Acyl-carrier protein + CO2 (R10124, EC 2.3.1.47). Catalysed by 8-amino-7-oxononanoate synthase: bioF (AAHF05_06430).
Step 2: New starting compound: Pimeloyl-CoA <=> 8-Amino-7-oxononanoate. Pimeloyl-CoA + L-Alanine <=> 8-Amino-7-oxononanoate + CoA + CO2 (R03210, EC 2.3.1.47). Catalysed by 8-amino-7-oxononanoate synthase: bioF.
Step 3: 8-Amino-7-oxononanoate <=> 7,8-Diaminononanoate. S-Adenosyl-L-methionine + 8-Amino-7-oxononanoate <=> S-Adenosyl-4-methylthio-2-oxobutanoate + 7,8-Diaminononanoate (R03231, EC 2.6.1.62). Catalysed by adenosylmethionine---8-amino-7-oxononanoate aminotransferase: bioA (AAHF05_06420).
Step 4: 7,8-Diaminononanoate <=> Dethiobiotin. ATP + 7,8-Diaminononanoate + CO2 <=> ADP + Orthophosphate + Dethiobiotin (R03182, EC 6.3.3.3). Catalysed by dethiobiotin synthetase: bioD (AAHF05_06440), bioD (AAHF05_10020).
Step 5: Dethiobiotin <=> Biotin. Dethiobiotin + Sulfur donor + 2 S-Adenosyl-L-methionine + 2 e- + 2 H+ <=> Biotin + 2 L-Methionine + 2 5'-Deoxyadenosine (R01078, EC 2.8.1.6). Catalysed by biotin synthase: bioB (AAHF05_06425).

Homoprotocatechuate degradation, homoprotocatechuate => 2-oxohept-3-enedioate (module M00533, complete in this genome):
Step 1: 3,4-Dihydroxyphenylacetate <=> 2-Hydroxy-5-carboxymethylmuconate semialdehyde. 3,4-Dihydroxyphenylacetate + Oxygen <=> 2-Hydroxy-5-carboxymethylmuconate semialdehyde (R03303, EC 1.13.11.15). Catalysed by 3,4-dihydroxyphenylacetate 2,3-dioxygenase: hpaD (AAHF05_02845).
Step 2: 2-Hydroxy-5-carboxymethylmuconate semialdehyde <=> 5-Carboxymethyl-2-hydroxymuconate. 2-Hydroxy-5-carboxymethylmuconate semialdehyde + NAD+ + H2O <=> 5-Carboxymethyl-2-hydroxymuconate + NADH + H+ (R04418, EC 1.2.1.60). Catalysed by 5-carboxymethyl-2-hydroxymuconic-semialdehyde dehydrogenase: hpaE (AAHF05_02850).
Step 3: 5-Carboxymethyl-2-hydroxymuconate <=> 5-Carboxy-2-oxohept-3-enedioate (R04379, EC 5.3.3.10). Catalysed by 5-carboxymethyl-2-hydroxymuconate isomerase: AAHF05_02840.
Step 4: 5-Carboxy-2-oxohept-3-enedioate <=> 2-Hydroxyhepta-2,4-dienedioate. 5-Carboxy-2-oxohept-3-enedioate <=> 2-Hydroxyhepta-2,4-dienedioate + CO2 (R04380, EC 4.1.1.68). Catalysed by 5-oxopent-3-ene-1,2,5-tricarboxylate decarboxylase / 2-hydroxyhepta-2,4-diene-1,7-dioate isomerase: hpaG (AAHF05_02855).
Step 5: 2-Hydroxyhepta-2,4-dienedioate <=> 2-Oxohept-3-enedioate. 2-Oxohept-3-enedioate <=> 2-Hydroxyhepta-2,4-dienedioate (R04134, EC 5.3.3.-). Catalysed by 5-oxopent-3-ene-1,2,5-tricarboxylate decarboxylase / 2-hydroxyhepta-2,4-diene-1,7-dioate isomerase: hpaG.

Ascorbate degradation, ascorbate => D-xylulose-5P (module M00550, complete in this genome):
Step 1: Ascorbate <=> L-Ascorbate 6-phosphate. Protein N(pi)-phospho-L-histidine + Ascorbate <=> Protein histidine + L-Ascorbate 6-phosphate (R07671, EC 2.7.1.194). Catalysed by ascorbate PTS system EIIA or EIIAB component: ulaC (AAHF05_02140), AAHF05_15385; ascorbate PTS system EIIB component: ulaB (AAHF05_02135), AAHF05_15380.
Step 2: L-Ascorbate 6-phosphate <=> 3-Dehydro-L-gulonate 6-phosphate. L-Ascorbate 6-phosphate + H2O <=> 3-Dehydro-L-gulonate 6-phosphate (R07677, EC 3.1.1.-). Catalysed by L-ascorbate 6-phosphate lactonase: ulaG (AAHF05_02125).
Step 3: 3-Dehydro-L-gulonate 6-phosphate <=> L-Xylulose 5-phosphate. 3-Dehydro-L-gulonate 6-phosphate + H+ <=> L-Xylulose 5-phosphate + CO2 (R07125, EC 4.1.1.85). Catalysed by 3-dehydro-L-gulonate-6-phosphate decarboxylase: ulaD (AAHF05_00800), ulaD (AAHF05_02145).
Step 4: L-Xylulose 5-phosphate <=> L-Ribulose 5-phosphate. L-Ribulose 5-phosphate <=> L-Xylulose 5-phosphate (R03244, EC 5.1.3.22). Catalysed by L-ribulose-5-phosphate 3-epimerase: AAHF05_00795, AAHF05_02150.
Step 5: L-Ribulose 5-phosphate <=> D-Xylulose 5-phosphate (R05850, EC 5.1.3.4). Catalysed by L-ribulose-5-phosphate 4-epimerase: araD (AAHF05_00790), AAHF05_02155, araD (AAHF05_03425).

Galactonate degradation, De Ley-Doudoroff pathway, galactonate => glycerate-3P (module M00552, complete in this genome):
Step 1: D-Galactonate <=> 2-Dehydro-3-deoxy-D-galactonate. D-Galactonate <=> 2-Dehydro-3-deoxy-D-galactonate + H2O (R03033, EC 4.2.1.6). Catalysed by galactonate dehydratase: dgoD (AAHF05_00055).
Step 2: 2-Dehydro-3-deoxy-D-galactonate <=> 2-Dehydro-3-deoxy-6-phospho-D-galactonate. ATP + 2-Dehydro-3-deoxy-D-galactonate <=> ADP + 2-Dehydro-3-deoxy-6-phospho-D-galactonate (R03387, EC 2.7.1.58). Catalysed by 2-dehydro-3-deoxygalactonokinase: AAHF05_00045.
Step 3: 2-Dehydro-3-deoxy-6-phospho-D-galactonate <=> D-Glyceraldehyde 3-phosphate. 2-Dehydro-3-deoxy-6-phospho-D-galactonate <=> Pyruvate + D-Glyceraldehyde 3-phosphate (R01064, EC 4.1.2.21). Catalysed by 2-dehydro-3-deoxyphosphogalactonate aldolase: AAHF05_00050.
Step 4: D-Glyceraldehyde 3-phosphate <=> 3-Phospho-D-glyceroyl phosphate. Reaction R01061 (gapA, gap), as in step 6 of module M00001.
Step 5: 3-Phospho-D-glyceroyl phosphate <=> 3-Phospho-D-glycerate. Reaction R01512 (pgk), as in step 7 of module M00001.

Galacturonate degradation, bacteria, galacturonate => pyruvate + glyceraldehyde-3P (module M00631, complete in this genome):
Step 1: D-Galacturonate <=> D-Tagaturonate (R01983, EC 5.3.1.12). Catalysed by glucuronate isomerase: uxaC.
Step 2: D-Tagaturonate <=> D-Altronate. D-Altronate + NAD+ <=> D-Tagaturonate + NADH + H+ (R02555, EC 1.1.1.58). Catalysed by tagaturonate reductase: AAHF05_11015.
Step 3: D-Altronate <=> 2-Dehydro-3-deoxy-D-gluconate. D-Altronate <=> 2-Dehydro-3-deoxy-D-gluconate + H2O (R01540, EC 4.2.1.7). Catalysed by altronate hydrolase: AAHF05_19520.
Step 4: 2-Dehydro-3-deoxy-D-gluconate <=> 2-Dehydro-3-deoxy-6-phospho-D-gluconate. Reaction R01541 (AAHF05_00955, AAHF05_21215), as in step 4 of module M00061.
Step 5: 2-Dehydro-3-deoxy-6-phospho-D-gluconate <=> Pyruvate + D-Glyceraldehyde 3-phosphate. Reaction R05605 (kdgA), as in step 5 of module M00061.

Arginine succinyltransferase pathway, arginine => glutamate (module M00879, complete in this genome):
Step 1: L-Arginine <=> N2-Succinyl-L-arginine. Succinyl-CoA + L-Arginine <=> CoA + N2-Succinyl-L-arginine (R00832, EC 2.3.1.109). Catalysed by arginine N-succinyltransferase: astA (AAHF05_09055).
Step 2: N2-Succinyl-L-arginine <=> N2-Succinyl-L-ornithine. N2-Succinyl-L-arginine + 2 H2O <=> N2-Succinyl-L-ornithine + CO2 + 2 Ammonia (R04189, EC 3.5.3.23). Catalysed by succinylarginine dihydrolase: astB (AAHF05_09065).
Step 3: N2-Succinyl-L-ornithine <=> N-Succinyl-L-glutamate 5-semialdehyde. N2-Succinyl-L-ornithine + 2-Oxoglutarate <=> N-Succinyl-L-glutamate 5-semialdehyde + L-Glutamate (R04217, EC 2.6.1.81). Catalysed by succinylornithine aminotransferase: AAHF05_09050.
Step 4: N-Succinyl-L-glutamate 5-semialdehyde <=> N-Succinyl-L-glutamate. N-Succinyl-L-glutamate 5-semialdehyde + NAD+ + H2O <=> N-Succinyl-L-glutamate + NADH + H+ (R05049, EC 1.2.1.71). Catalysed by succinylglutamic semialdehyde dehydrogenase: astD (AAHF05_09060).
Step 5: N-Succinyl-L-glutamate <=> L-Glutamate. N-Succinyl-L-glutamate + H2O <=> L-Glutamate + Succinate (R00411, EC 3.5.1.96). Catalysed by succinylglutamate desuccinylase: astE (AAHF05_09070).

Molybdenum cofactor biosynthesis, GTP => molybdenum cofactor (module M00880, complete in this genome):
Step 1: GTP <=> (8S)-3',8-Cyclo-7,8-dihydroguanosine 5'-triphosphate. GTP + S-Adenosyl-L-methionine + Reduced acceptor <=> (8S)-3',8-Cyclo-7,8-dihydroguanosine 5'-triphosphate + 5'-Deoxyadenosine + L-Methionine + Acceptor (R09394, EC 4.1.99.22). Catalysed by GTP 3',8-cyclase: moaA (AAHF05_06460).
Step 2: (8S)-3',8-Cyclo-7,8-dihydroguanosine 5'-triphosphate <=> Precursor Z. (8S)-3',8-Cyclo-7,8-dihydroguanosine 5'-triphosphate + H2O <=> Precursor Z + Diphosphate (R11372, EC 4.6.1.17). Catalysed by cyclic pyranopterin monophosphate synthase: moaC (AAHF05_06470).
Step 3: Precursor Z <=> Molybdopterin. Precursor Z + 2 Thiocarboxy-[sulfur-carrier protein] <=> Molybdopterin + 2 Sulfur-carrier protein (R09395, EC 2.8.1.12). Catalysed by molybdopterin synthase catalytic subunit: moaE (AAHF05_06480).
Step 4: Molybdopterin <=> Adenylated molybdopterin. ATP + Molybdopterin <=> Diphosphate + Adenylated molybdopterin (R09726, EC 2.7.7.75). Catalysed by molybdopterin adenylyltransferase: moaB (AAHF05_06465); molybdopterin adenylyltransferase: mog (AAHF05_03230).
Step 5: Adenylated molybdopterin <=> Molybdoenzyme molybdenum cofactor. Adenylated molybdopterin + Molybdate <=> Molybdoenzyme molybdenum cofactor + AMP + H2O (R09735, EC 2.10.1.1). Catalysed by molybdopterin molybdotransferase: moeA (AAHF05_06730).

Pyrimidine degradation, uracil => 3-hydroxypropanoate (module M00939, complete in this genome):
Step 1: Uracil <=> (Z)-3-Ureidoacrylate peracid. Uracil + Reduced FMN + Oxygen <=> (Z)-3-Ureidoacrylate peracid + FMN (R09936, EC 1.14.99.46). Catalysed by pyrimidine oxygenase: rutA (AAHF05_08050); flavin reductase: rutF (AAHF05_08025).
Step 2: (Z)-3-Ureidoacrylate peracid <=> (Z)-3-Peroxyaminoacrylate. (Z)-3-Ureidoacrylate peracid + H2O <=> (Z)-3-Peroxyaminoacrylate + Carbamate (R09947, EC 3.5.1.110). Catalysed by ureidoacrylate peracid hydrolase: rutB (AAHF05_08045).
Step 3: (Z)-3-Peroxyaminoacrylate <=> Aminoacrylate (R09982). Catalysed by aminoacrylate peracid reductase: rutC (AAHF05_08040).
Step 4: Aminoacrylate <=> 3-Oxopropanoate. Aminoacrylate + H2O <=> 3-Oxopropanoate + Ammonia (R09983, EC 3.5.1.-). Catalysed by aminoacrylate hydrolase: rutD (AAHF05_08035).
Step 5: 3-Oxopropanoate <=> 3-Hydroxypropanoate. 3-Hydroxypropanoate + NADP+ <=> 3-Oxopropanoate + NADPH + H+ (R09289, EC 1.1.1.-). Catalysed by 3-hydroxy acid dehydrogenase / malonic semialdehyde reductase: ydfG (AAHF05_10250).

Adenine ribonucleotide biosynthesis, IMP => ADP,ATP (module M00049, complete in this genome):
Step 1: IMP <=> N6-(1,2-Dicarboxyethyl)-AMP. GTP + IMP + L-Aspartate <=> GDP + Orthophosphate + N6-(1,2-Dicarboxyethyl)-AMP (R01135, EC 6.3.4.4). Catalysed by adenylosuccinate synthase: AAHF05_02070.
Step 2: N6-(1,2-Dicarboxyethyl)-AMP <=> AMP. N6-(1,2-Dicarboxyethyl)-AMP <=> Fumarate + AMP (R01083, EC 4.3.2.2). Catalysed by adenylosuccinate lyase: purB.
Step 3: AMP <=> ADP. ATP + AMP <=> 2 ADP (R00127, EC 2.7.4.3). Catalysed by adenylate kinase: adk (AAHF05_05080).
Step 4: ADP <=> ATP. ATP + NDP <=> ADP + Nucleoside triphosphate (R00331, EC 2.7.4.6). Catalysed by nucleoside-diphosphate kinase: ndk.

Polyamine biosynthesis, arginine => agmatine => putrescine => spermidine (module M00133, complete in this genome):
Step 1: L-Arginine <=> Agmatine. L-Arginine <=> Agmatine + CO2 (R00566, EC 4.1.1.19). Catalysed by arginine decarboxylase: speA (AAHF05_18615).
Step 2: Agmatine <=> Putrescine. Agmatine + H2O <=> Putrescine + Urea (R01157, EC 3.5.3.11). Catalysed by agmatinase: speB (AAHF05_18610).
Step 3: New starting compound: S-Adenosyl-L-methionine <=> S-Adenosylmethioninamine. Reaction R00178 (speD), as in step 2 of module M00034.
Step 4: S-Adenosylmethioninamine + Putrescine <=> Spermidine. Reaction R01920 (speE), as in step 3 of module M00034.

CMP-KDO biosynthesis, ribulose-5P => CMP-KDO (module M00063, complete in this genome):
Step 1: D-Ribulose 5-phosphate <=> D-Arabinose 5-phosphate. D-Arabinose 5-phosphate <=> D-Ribulose 5-phosphate (R01530, EC 5.3.1.13). Catalysed by arabinose-5-phosphate isomerase: kdsD (AAHF05_20005).
Step 2: D-Arabinose 5-phosphate <=> 3-Deoxy-D-manno-octulosonate 8-phosphate. 3-Deoxy-D-manno-octulosonate 8-phosphate + Orthophosphate <=> Phosphoenolpyruvate + D-Arabinose 5-phosphate + H2O (R03254, EC 2.5.1.55). Catalysed by 2-dehydro-3-deoxyphosphooctonate aldolase (KDO 8-P synthase): kdsA (AAHF05_12495).
Step 3: 3-Deoxy-D-manno-octulosonate 8-phosphate <=> 3-Deoxy-D-manno-octulosonate. 3-Deoxy-D-manno-octulosonate 8-phosphate + H2O <=> 3-Deoxy-D-manno-octulosonate + Orthophosphate (R03350, EC 3.1.3.45). Catalysed by 3-deoxy-D-manno-octulosonate 8-phosphate phosphatase (KDO 8-P phosphatase): kdsC (AAHF05_20010).
Step 4: 3-Deoxy-D-manno-octulosonate <=> CMP-3-deoxy-D-manno-octulosonate. CTP + 3-Deoxy-D-manno-octulosonate <=> Diphosphate + CMP-3-deoxy-D-manno-octulosonate (R03351, EC 2.7.7.38). Catalysed by 3-deoxy-manno-octulosonate cytidylyltransferase (CMP-KDO synthetase): kdsB (AAHF05_07320).

Histidine degradation, histidine => N-formiminoglutamate => glutamate (module M00045, complete in this genome):
Step 1: L-Histidine <=> Urocanate. L-Histidine <=> Urocanate + Ammonia (R01168, EC 4.3.1.3). Catalysed by histidine ammonia-lyase: hutH (AAHF05_06410).
Step 2: Urocanate <=> 4-Imidazolone-5-propanoate. 4-Imidazolone-5-propanoate <=> Urocanate + H2O (R02914, EC 4.2.1.49). Catalysed by urocanate hydratase: hutU (AAHF05_06405).
Step 3: 4-Imidazolone-5-propanoate <=> N-Formimino-L-glutamate. 4-Imidazolone-5-propanoate + H2O <=> N-Formimino-L-glutamate (R02288, EC 3.5.2.7). Catalysed by imidazolonepropionase: hutI (AAHF05_06390).
Step 4: N-Formimino-L-glutamate <=> N-Formyl-L-glutamate. Reaction R02286.
Step 5: N-Formyl-L-glutamate <=> L-Glutamate. Reaction R00525.
Alternative to steps 4-5: N-Formimino-L-glutamate <=> L-Glutamate. N-Formimino-L-glutamate + H2O <=> L-Glutamate + Formamide (R02285, EC 3.5.3.8). Catalysed by formiminoglutamase: hutG (AAHF05_06395).

Assimilatory sulfate reduction, sulfate => H2S (module M00176, complete in this genome):
Step 1: Sulfate <=> Adenylyl sulfate. ATP + Sulfate <=> Diphosphate + Adenylyl sulfate (R00529, EC 2.7.7.4). Catalysed by sulfate adenylyltransferase subunit 1: cysN (AAHF05_17990); sulfate adenylyltransferase subunit 2: cysD (AAHF05_17995).
Step 2: Adenylyl sulfate <=> 3'-Phosphoadenylyl sulfate. ATP + Adenylyl sulfate <=> ADP + 3'-Phosphoadenylyl sulfate (R00509, EC 2.7.1.25). Catalysed by adenylylsulfate kinase: cysC (AAHF05_17985).
Step 3: 3'-Phosphoadenylyl sulfate <=> Sulfite. Thioredoxin + 3'-Phosphoadenylyl sulfate <=> Thioredoxin disulfide + Sulfite + Adenosine 3',5'-bisphosphate (R02021, EC 1.8.4.8). Catalysed by phosphoadenosine phosphosulfate reductase: cysH (AAHF05_18010).
